AGORA2 Helicobacter pylori India7: Arginine and proline metabolism
Organism: Helicobacter pylori India7
24 reactions and 32 genes.
Reactions are grouped by the subsystem they have in other AGORA2 strains.

1. 1-Pyrroline-4-hydroxy-2-carboxylate aminohydrolase (decyclizing), EC 3.5.4.22
   1-Pyrroline-4-hydroxy-2-carboxylate + Water + proton <-> 2,5-Dioxopentanoate + Ammonium  (cytoplasm)
   Genes: HPIN_RS07265
   MetaNetX MNXR93752

2. 5-deoxyadenosine nuclosidase
   5-Deoxyadenosine + Water -> 5-deoxyribose + Adenine  (cytoplasm)

3. N-acetylornithine carbamoyltransferase, EC 2.1.3.9
   N(2)-acetyl-L-ornithine + Carbamoyl phosphate -> N-Acetyl-L-citrulline + hydrogenphosphate  (cytoplasm)
   Genes: HPIN_RS01625 or WP_001239874.1
   MetaNetX MNXR8742

4. Adenosylmethionine Decarboxylase, EC 4.1.1.50
   S-Adenosyl-L-methionine + proton -> S-Adenosylmethioninamine + Carbon dioxide  (cytoplasm)
   Rhea 15984; KEGG R00178; MetaNetX MNXR95455

5. amidase, EC 3.5.1.4
   4-Guanidinobutanamide + Water -> 4-Guanidinobutanoate + Ammonium  (cytoplasm)
   Genes: HPIN_RS01335
   MetaNetX MNXR81677

6. L-Arginine:glycine amidinotransferase
   4-Aminobutanoate + L-arginine <-> 4-Guanidinobutanoate + Ornithine  (cytoplasm)
   Genes: WP_001155037.1 or HPIN_RS07315

7. ornithine transaminase, EC 2.6.1.13
   2-Oxoglutarate + Ornithine -> L-Glutamate 5-semialdehyde + L-glutamate  (cytoplasm)
   MetaNetX MNXR32050

8. amidase, EC 3.5.1.4
   Water + 2-Phenylacetamide -> Ammonium + phenylacetate  (cytoplasm)
   Genes: HPIN_RS01335
   MetaNetX MNXR81678

9. amidase, EC 3.5.1.4
   Acetamide + Water -> Acetate + Ammonium  (cytoplasm)
   Genes: HPIN_RS01335
   MetaNetX MNXR81680

10. amidase, EC 3.5.1.4
   Acrylamide + Water -> acrylate + Ammonium  (cytoplasm)
   Genes: HPIN_RS01335
   MetaNetX MNXR81681

11. arginine decarboxylase, EC 4.1.1.19
   L-arginine + proton -> agmatinium(2+) + Carbon dioxide  (cytoplasm)
   Genes: HPIN_RS04855 or WP_001158595.1
   MetaNetX MNXR778

12. Agmantine deiminase, EC 3.5.3.12
   agmatinium(2+) + Water -> N-Carbamoylputrescine + Ammonium  (cytoplasm)
   Genes: WP_000827242.1 or HPIN_RS00250
   MetaNetX MNXR81576

13. Creatinine iminohydrolase
   creatinine + Water + proton <-> N-Methylhydantoin + Ammonium  (cytoplasm)
   Genes: HPIN_RS02530 or WP_000825071.1 or HPIN_RS02540

14. L-Erythro-4-Hydroxyglutamate:2-Oxoglutarate Aminotransferase, EC 2.6.1.1
   2-Oxoglutarate + erythro-4-hydroxy-L-glutamate(1-) -> 4-hydroxy-2-oxoglutarate(2-) + L-glutamate  (cytoplasm)
   Genes: WP_000967310.1 or HPIN_RS03175
   MetaNetX MNXR33771

15. 2-dehydro-3-deoxy-phosphogluconate aldolase, EC 4.1.2.14
   4-hydroxy-2-oxoglutarate(2-) <-> glyoxylate + Pyruvate  (cytoplasm)
   Genes: (HPIN_RS05200 and HPIN_RS05200) or HPIN_RS05200
   MetaNetX MNXR1487

16. gamma-glutamyl-gamma aminobutyric acid dehydrogenase, EC 1.2.1.-
   gamma-glutamyl-gamma-butyraldehyde + Water + Nicotinamide adenine dinucleotide phosphate <-> gamma-glutamyl-gamma aminobutyric acid + 2 proton + Nicotinamide adenine dinucleotide phosphate - reduced  (cytoplasm)
   Genes: WP_000860945.1 or HPIN_RS05980
   MetaNetX MNXR2598

17. Gamma-glutamyl-gamma aminobutyric acid dehydrogenase, NAD, EC 1.2.1.-
   gamma-glutamyl-gamma-butyraldehyde + Water + Nicotinamide adenine dinucleotide <-> gamma-glutamyl-gamma aminobutyric acid + 2 proton + Nicotinamide adenine dinucleotide - reduced  (cytoplasm)
   Genes: WP_000860945.1 or HPIN_RS05980
   MetaNetX MNXR85589

18. Glutathionylspermidine synthetase, EC 6.3.1.8
   ATP + Reduced glutathione + Spermidine -> ADP + Glutathionylspermidine + proton + hydrogenphosphate  (cytoplasm)
   Genes: WP_001197159.1
   MetaNetX MNXR2823

19. methylthioadenosine nucleosidase, EC 3.2.2.16
   5-Methylthioadenosine + Water -> 5-Methylthio-D-ribose + Adenine  (cytoplasm)
   MetaNetX MNXR3638

20. L-ProlineNADP+ 5-oxidoreductase, EC 1.5.1.2
   Nicotinamide adenine dinucleotide phosphate + L-proline <-> 1-Pyrroline-5-carboxylate + 2 proton + Nicotinamide adenine dinucleotide phosphate - reduced  (cytoplasm)
   Genes: HPIN_RS05515 or WP_000404467.1
   MetaNetX MNXR7299

21. L-ProlineNAD+ 5-Oxidoreductase, EC 1.5.1.2, 1.5.99.8
   Nicotinamide adenine dinucleotide + L-proline -> 1-Pyrroline-5-carboxylate + 2 proton + Nicotinamide adenine dinucleotide - reduced  (cytoplasm)
   Genes: HPIN_RS05515 or WP_000404467.1
   Rhea 14108; KEGG R01248; MetaNetX MNXR102303

22. Proline Dehydrogenase, EC 1.5.-.-, 1.5.99.8
   Flavin adenine dinucleotide oxidized + L-proline -> 1-Pyrroline-5-carboxylate + Flavin adenine dinucleotide reduced + proton  (cytoplasm)
   Genes: HPIN_RS00275
   KEGG R10507; MetaNetX MNXR103187

23. Proline dehydrogenase (trans-4-Hydroxy-L-proline), EC 1.5.99.8
   trans-4-hydroxy-L-proline + Flavin adenine dinucleotide oxidized <-> L-1-Pyrroline-3-hydroxy-5-carboxylate + Flavin adenine dinucleotide reduced + proton  (cytoplasm)
   Genes: HPIN_RS00275
   MetaNetX MNXR85051

24. urease, EC 3.5.1.5
   Water + 2 proton + Urea -> Carbon dioxide + 2 Ammonium  (cytoplasm)
   Genes: (HPIN_RS00350 and HPIN_RS00355 and HPIN_RS00355) or ((HPIN_RS00335 or WP_000357383.1) and HPIN_RS00325 and (HPIN_RS00330 or WP_000238762.1) and (WP_000583047.1 or HPIN_RS00340)) or HPIN_RS02760
   MetaNetX MNXR84402

Genes: HPIN_RS07265, HPIN_RS01625, WP_001239874.1, WP_000827242.1, HPIN_RS00250, HPIN_RS01335, WP_001155037.1, HPIN_RS07315, HPIN_RS04855, WP_001158595.1, HPIN_RS02530, WP_000825071.1, HPIN_RS02540, HPIN_RS05200, WP_000967310.1, HPIN_RS03175, WP_000860945.1, HPIN_RS05980, WP_001197159.1, HPIN_RS05515, WP_000404467.1, HPIN_RS00275, HPIN_RS00350, HPIN_RS00355, HPIN_RS00335, WP_000357383.1, HPIN_RS00325, HPIN_RS00330, WP_000238762.1, WP_000583047.1, HPIN_RS00340, HPIN_RS02760